A KEGG organism pathway
Organism: Streptomyces glycanivorans (Prokaryotes > Bacteria > Actinomycetota > Streptomyces)
The steps and any description are KEGG's general ones. This genome's genes are matched to them by orthology.
Only part of this genome's gene assignments is listed here.

Reaction sequence 1 (genes listed for only part of it):
1. L-Glutamate => L-Glutamyl-tRNA(Glu). tRNA(Glu) + L-Glutamate + ATP <=> L-Glutamyl-tRNA(Glu) + Diphosphate + AMP (R05578, EC 6.1.1.17). Catalysed by glutamyl-tRNA synthetase: gltX (P8A20_10165).
2. L-Glutamyl-tRNA(Glu) => (S)-4-Amino-5-oxopentanoate. Reaction R04109.
3. (S)-4-Amino-5-oxopentanoate => 5-Aminolevulinate. 5-Aminolevulinate <=> (S)-4-Amino-5-oxopentanoate (R02272, EC 5.4.3.8). Catalysed by glutamate-1-semialdehyde 2,1-aminomutase: P8A20_15260, hemL (P8A20_20405).
4. 5-Aminolevulinate => Porphobilinogen. 2 5-Aminolevulinate <=> Porphobilinogen + 2 H2O (R00036, EC 4.2.1.24). Catalysed by porphobilinogen synthase: hemB (P8A20_20195).
5. Porphobilinogen => Hydroxymethylbilane. 4 Porphobilinogen + H2O <=> Hydroxymethylbilane + 4 Ammonia (R00084, EC 2.5.1.61). Catalysed by hydroxymethylbilane synthase: hemC (P8A20_00815), hemC (P8A20_20180).
6. Hydroxymethylbilane => Uroporphyrinogen III. Reaction R03165.
7. Uroporphyrinogen III => Coproporphyrinogen III. Uroporphyrinogen III <=> Coproporphyrinogen III + 4 CO2 (R03197, EC 4.1.1.37). Catalysed by uroporphyrinogen decarboxylase: hemE (P8A20_06710).
8. Coproporphyrinogen III => Protoporphyrinogen IX. Reaction R03220 or R06895.
9. Protoporphyrinogen IX => Protoporphyrin. Protoporphyrinogen IX + 3 Oxygen <=> Protoporphyrin + 3 Hydrogen peroxide (R03222, EC 1.3.3.4). Catalysed by protoporphyrinogen/coproporphyrinogen III oxidase: hemG (P8A20_06695).
10. Protoporphyrin => Heme. Reaction R00310.

Reaction sequence 2:
1. Pimeloyl-[acyl-carrier protein] => 8-Amino-7-oxononanoate. Pimeloyl-[acyl-carrier protein] + L-Alanine <=> 8-Amino-7-oxononanoate + Acyl-carrier protein + CO2 (R10124, EC 2.3.1.47). Catalysed by 8-amino-7-oxononanoate synthase: P8A20_32495.
2. New starting compound: Pimeloyl-CoA => 8-Amino-7-oxononanoate. Pimeloyl-CoA + L-Alanine <=> 8-Amino-7-oxononanoate + CoA + CO2 (R03210, EC 2.3.1.47). Catalysed by 8-amino-7-oxononanoate synthase: P8A20_32495.
3. 8-Amino-7-oxononanoate => 7,8-Diaminononanoate. S-Adenosyl-L-methionine + 8-Amino-7-oxononanoate <=> S-Adenosyl-4-methylthio-2-oxobutanoate + 7,8-Diaminononanoate (R03231, EC 2.6.1.62). Catalysed by adenosylmethionine---8-amino-7-oxononanoate aminotransferase: P8A20_32485.
4. 7,8-Diaminononanoate => Dethiobiotin. ATP + 7,8-Diaminononanoate + CO2 <=> ADP + Orthophosphate + Dethiobiotin (R03182, EC 6.3.3.3). Catalysed by dethiobiotin synthetase: bioD (P8A20_32480).
5. Dethiobiotin => Biotin. Dethiobiotin + Sulfur donor + 2 S-Adenosyl-L-methionine + 2 e- + 2 H+ <=> Biotin + 2 L-Methionine + 2 5'-Deoxyadenosine (R01078, EC 2.8.1.6). Catalysed by biotin synthase: bioB (P8A20_32490).

Reaction sequence 3:
1. Octanoyl-[acp] => [Lipoyl-carrier protein E2]-N6-octanoyl-L-lysine. Octanoyl-[acp] + Lipoyl-carrier protein E2 <=> [Lipoyl-carrier protein E2]-N6-octanoyl-L-lysine + Acyl-carrier protein (R12427, EC 2.3.1.181). Catalysed by lipoyl(octanoyl) transferase: lipB (P8A20_26795).
2. [Lipoyl-carrier protein E2]-N6-octanoyl-L-lysine => Enzyme N6-(dihydrolipoyl)lysine. [Lipoyl-carrier protein E2]-N6-octanoyl-L-lysine + [Fe-S] cluster scaffold protein carrying a [4Fe-4S]2+ cluster + 2 S-Adenosyl-L-methionine + 2 Reduced [2Fe-2S] ferredoxin + 8 H+ <=> Enzyme N6-(dihydrolipoyl)lysine + [Fe-S] cluster scaffold protein + 2 Hydrogen sulfide + 4 Fe2+ + 2 L-Methionine + 2 5'-Deoxyadenosine + 2 Oxidized [2Fe-2S] ferredoxin (R12423, EC 2.8.1.8). Catalysed by lipoyl synthase: lipA (P8A20_26790).
3. From the substrate of step 1: Octanoyl-[acp] => [Glycine cleavage system H]-N6-octanoyl-L-lysine. Octanoyl-[acp] + Glycine cleavage system H <=> [Glycine cleavage system H]-N6-octanoyl-L-lysine + Acyl-carrier protein (R12428, EC 2.3.1.181). Catalysed by lipoyl(octanoyl) transferase: lipB.
4. [Glycine cleavage system H]-N6-octanoyl-L-lysine => Dihydrolipoylprotein. [Glycine cleavage system H]-N6-octanoyl-L-lysine + [Fe-S] cluster scaffold protein carrying a [4Fe-4S]2+ cluster + 2 S-Adenosyl-L-methionine + 2 Reduced [2Fe-2S] ferredoxin + 8 H+ <=> Dihydrolipoylprotein + [Fe-S] cluster scaffold protein + 2 Hydrogen sulfide + 4 Fe2+ + 2 L-Methionine + 2 5'-Deoxyadenosine + 2 Oxidized [2Fe-2S] ferredoxin (R12424, EC 2.8.1.8). Catalysed by lipoyl synthase: lipA.

Reaction sequence 4 (genes listed for only part of it):
1. L-Valine <=> 3-Methyl-2-oxobutanoic acid. L-Valine + 2-Oxoglutarate <=> 3-Methyl-2-oxobutanoic acid + L-Glutamate (R01214, EC 2.6.1.42). Catalysed by branched-chain amino acid aminotransferase: P8A20_10515, P8A20_30855.
2. 3-Methyl-2-oxobutanoic acid => 2-Dehydropantoate. 5,10-Methylenetetrahydrofolate + 3-Methyl-2-oxobutanoic acid + H2O <=> Tetrahydrofolate + 2-Dehydropantoate (R01226, EC 2.1.2.11). Catalysed by 3-methyl-2-oxobutanoate hydroxymethyltransferase: panB (P8A20_26490).
3. 2-Dehydropantoate => (R)-Pantoate. Reaction R02472.
4. New starting compound: L-Aspartate => beta-Alanine. Reaction R00489.
5. (R)-Pantoate + beta-Alanine => Pantothenate. ATP + (R)-Pantoate + beta-Alanine <=> AMP + Diphosphate + Pantothenate (R02473, EC 6.3.2.1). Catalysed by pantoate--beta-alanine ligase: panC (P8A20_19835).

Reaction sequence 5 (genes listed for only part of it):
1. IMP => N6-(1,2-Dicarboxyethyl)-AMP. Reaction R01135.
2. N6-(1,2-Dicarboxyethyl)-AMP => AMP. N6-(1,2-Dicarboxyethyl)-AMP <=> Fumarate + AMP (R01083, EC 4.3.2.2). Catalysed by adenylosuccinate lyase: purB (P8A20_32375).
3. AMP => ADP. Reaction R00127 or R00333.
4. ADP => ATP. ATP + NDP <=> ADP + Nucleoside triphosphate (R00331, EC 2.7.4.6). Catalysed by nucleoside-diphosphate kinase: ndk (P8A20_24125).

Reaction sequence 6 (genes listed for only part of it):
1. L-Glutamyl-tRNA(Glu) => (S)-4-Amino-5-oxopentanoate. Reaction R04109.
2. (S)-4-Amino-5-oxopentanoate => 5-Aminolevulinate. Reaction R02272 (P8A20_15260, hemL), as in step 3 of reaction sequence 1.
3. 5-Aminolevulinate => Porphobilinogen. Reaction R00036 (hemB), as in step 4 of reaction sequence 1.
4. Porphobilinogen => Hydroxymethylbilane. Reaction R00084 (hemC), as in step 5 of reaction sequence 1.
5. Hydroxymethylbilane => Uroporphyrinogen III. Reaction R03165.
6. Uroporphyrinogen III => Precorrin 2. 2 S-Adenosyl-L-methionine + Uroporphyrinogen III <=> 2 S-Adenosyl-L-homocysteine + Precorrin 2 (R03194, EC 2.1.1.107). Catalysed by uroporphyrin-III C-methyltransferase / precorrin-2 dehydrogenase / sirohydrochlorin ferrochelatase: cobA (P8A20_30770).
7. Precorrin 2 => Sirohydrochlorin. Precorrin 2 + NAD+ <=> Sirohydrochlorin + NADH + H+ (R03947, EC 1.3.1.76). Catalysed by uroporphyrin-III C-methyltransferase / precorrin-2 dehydrogenase / sirohydrochlorin ferrochelatase: cobA.
8. Sirohydrochlorin => Siroheme. Siroheme + 2 H+ <=> Fe2+ + Sirohydrochlorin (R02864, EC 4.99.1.4). Catalysed by uroporphyrin-III C-methyltransferase / precorrin-2 dehydrogenase / sirohydrochlorin ferrochelatase: cobA.

Reaction sequence 7 (genes listed for only part of it):
1. L-Aspartate => Iminoaspartate. Reaction R00481 or R07410 or R07407.
2. Iminoaspartate => Quinolinate. Quinolinate + 2 H2O + Orthophosphate <=> Iminoaspartate + Glycerone phosphate (R04292, EC 2.5.1.72). Catalysed by quinolinate synthase: nadA (P8A20_26920).
3. Quinolinate => Nicotinate D-ribonucleotide. Nicotinate D-ribonucleotide + Diphosphate + CO2 <=> Quinolinate + 5-Phospho-alpha-D-ribose 1-diphosphate (R03348, EC 2.4.2.19). Catalysed by nicotinate-nucleotide pyrophosphorylase (carboxylating): nadC (P8A20_19845).
4. Nicotinate D-ribonucleotide => Deamino-NAD+. ATP + Nicotinate D-ribonucleotide <=> Diphosphate + Deamino-NAD+ (R03005, EC 2.7.7.18). Catalysed by nicotinate-nucleotide adenylyltransferase: nadD (P8A20_24320).
5. Deamino-NAD+ => NAD+. ATP + Deamino-NAD+ + Ammonia <=> AMP + Diphosphate + NAD+ (R00189, EC 6.3.1.5). Catalysed by NAD+ synthase: nadE (P8A20_15465). Alternatively: ATP + Deamino-NAD+ + L-Glutamine + H2O <=> AMP + Diphosphate + NAD+ + L-Glutamate (R00257, EC 6.3.5.1). Catalysed by NAD+ synthase (glutamine-hydrolysing): P8A20_26535.

Reaction sequence 8 (genes listed for only part of it):
1. UMP <=> UDP. ATP + UMP <=> ADP + UDP (R00158, EC 2.7.4.22). Catalysed by uridylate kinase: pyrH (P8A20_09830).
2. UDP <=> UTP. ATP + UDP <=> ADP + UTP (R00156, EC 2.7.4.6). Catalysed by nucleoside-diphosphate kinase: ndk.
3. UTP => CTP. Reaction R00571 or R00573.
4. CTP <=> CDP. ATP + CDP <=> ADP + CTP (R00570, EC 2.7.4.6). Catalysed by nucleoside-diphosphate kinase: ndk.

Reaction sequence 9 (genes listed for only part of it):
1. Pantothenate => D-4'-Phosphopantothenate. ATP + Pantothenate <=> ADP + D-4'-Phosphopantothenate (R03018, EC 2.7.1.33). Catalysed by type I pantothenate kinase: coaA (P8A20_14195).
2. D-4'-Phosphopantothenate => (R)-4'-Phosphopantothenoyl-L-cysteine. Reaction R04230 or R04231.
3. (R)-4'-Phosphopantothenoyl-L-cysteine => Pantetheine 4'-phosphate. Reaction R03269.
4. Pantetheine 4'-phosphate => Dephospho-CoA. ATP + Pantetheine 4'-phosphate <=> Diphosphate + Dephospho-CoA (R03035, EC 2.7.7.3). Catalysed by pantetheine-phosphate adenylyltransferase: coaD (P8A20_10040).
5. Dephospho-CoA => CoA. ATP + Dephospho-CoA <=> ADP + CoA (R00130, EC 2.7.1.24). Catalysed by dephospho-CoA kinase: coaE (P8A20_27795).

Reaction sequence 10 (genes listed for only part of it):
1. Glycine + NAD+ => ADP-5-ethyl-4-methylthiazole-2-carboxylate. Reaction R12026.
2. ADP-5-ethyl-4-methylthiazole-2-carboxylate => 2-(2-Carboxy-4-methylthiazol-5-yl)ethyl phosphate. Reaction R10711.
3. New starting compound: Aminoimidazole ribotide => 4-Amino-2-methyl-5-(phosphooxymethyl)pyrimidine. Aminoimidazole ribotide + S-Adenosyl-L-methionine <=> 4-Amino-2-methyl-5-(phosphooxymethyl)pyrimidine + 5'-Deoxyadenosine + L-Methionine + Formate + CO (R03472, EC 4.1.99.17). Catalysed by phosphomethylpyrimidine synthase: thiC (P8A20_17885).
4. 4-Amino-2-methyl-5-(phosphooxymethyl)pyrimidine => 4-Amino-5-hydroxymethyl-2-methylpyrimidine diphosphate. ATP + 4-Amino-2-methyl-5-(phosphooxymethyl)pyrimidine <=> ADP + 4-Amino-5-hydroxymethyl-2-methylpyrimidine diphosphate (R04509, EC 2.7.4.7). Catalysed by hydroxymethylpyrimidine/phosphomethylpyrimidine kinase: thiD (P8A20_10065).
5. 4-Amino-5-hydroxymethyl-2-methylpyrimidine diphosphate + 2-(2-Carboxy-4-methylthiazol-5-yl)ethyl phosphate => Thiamin monophosphate. 4-Amino-5-hydroxymethyl-2-methylpyrimidine diphosphate + 2-(2-Carboxy-4-methylthiazol-5-yl)ethyl phosphate <=> Thiamin monophosphate + Diphosphate + CO2 (R10712, EC 2.5.1.3). Catalysed by thiamine-phosphate pyrophosphorylase: thiE (P8A20_27180).
6. Thiamin monophosphate => Thiamin diphosphate. Reaction R00617.

Further reactions:
Cobalt-sirohydrochlorin => Cobalt-factor III. Cobalt-sirohydrochlorin + S-Adenosyl-L-methionine <=> Cobalt-factor III + S-Adenosyl-L-homocysteine (R05808, EC 2.1.1.151). Catalysed by precorrin-2 C20-methyltransferase / precorrin-3B C17-methyltransferase: cobJ (P8A20_17345).
Cobalt-precorrin 4 => Cobalt-precorrin 5A. Cobalt-precorrin 4 + S-Adenosyl-L-methionine <=> Cobalt-precorrin 5A + S-Adenosyl-L-homocysteine (R05810, EC 2.1.1.271). Catalysed by precorrin-4/cobalt-precorrin-4 C11-methyltransferase: cobM (P8A20_17370).
Cobalt-dihydro-precorrin 6 => Cobalt-precorrin 7. Cobalt-dihydro-precorrin 6 + S-Adenosyl-L-methionine <=> Cobalt-precorrin 7 + S-Adenosyl-L-homocysteine + CO2 (R07774, EC 2.1.1.196). Catalysed by precorrin-6B C5,15-methyltransferase / cobalt-precorrin-6B C5,C15-methyltransferase: cbiE (P8A20_17375), cbiE (P8A20_30760).
Cobalt-precorrin 7 => Cobalt-precorrin 8. Cobalt-precorrin 7 + S-Adenosyl-L-methionine <=> Cobalt-precorrin 8 + S-Adenosyl-L-homocysteine (R07775, EC 2.1.1.289). Catalysed by precorrin-6B C5,15-methyltransferase / cobalt-precorrin-6B C5,C15-methyltransferase: cbiE.
Precorrin 2 => Precorrin 3A. S-Adenosyl-L-methionine + Precorrin 2 <=> S-Adenosyl-L-homocysteine + Precorrin 3A + H+ (R03948, EC 2.1.1.130). Catalysed by precorrin-2 C20-methyltransferase / precorrin-3B C17-methyltransferase: cobJ.
Precorrin 3B => Precorrin 4. S-Adenosyl-L-methionine + Precorrin 3B <=> S-Adenosyl-L-homocysteine + Precorrin 4 (R05180, EC 2.1.1.131). Catalysed by precorrin-2 C20-methyltransferase / precorrin-3B C17-methyltransferase: cobJ.
Precorrin 4 => Precorrin 5. S-Adenosyl-L-methionine + Precorrin 4 <=> S-Adenosyl-L-homocysteine + Precorrin 5 (R05181, EC 2.1.1.133). Catalysed by precorrin-4/cobalt-precorrin-4 C11-methyltransferase: cobM.
Precorrin 6Y => Precorrin 8X. 2 S-Adenosyl-L-methionine + Precorrin 6Y <=> 2 S-Adenosyl-L-homocysteine + Precorrin 8X + CO2 (R05149, EC 2.1.1.132). Catalysed by precorrin-6B C5,15-methyltransferase / cobalt-precorrin-6B C5,C15-methyltransferase: cbiE.
Hydrogenobyrinate a,c diamide => Cob(II)yrinate a,c diamide. Hydrogenobyrinate a,c diamide + Cobalt ion + ATP + H2O <=> Cob(II)yrinate a,c diamide + Orthophosphate + ADP + H+ (R05227, EC 6.6.1.2). Catalysed by cobaltochelatase CobN: cobN (P8A20_17330).
Malonyl-[acp] methyl ester => 3-Ketoglutaryl-[acp] methyl ester. Malonyl-[acp] methyl ester + Malonyl-[acyl-carrier protein] <=> 3-Ketoglutaryl-[acp] methyl ester + CO2 + Acyl-carrier protein (R10115, EC 2.3.1.179). Catalysed by 3-oxoacyl-[acyl-carrier-protein] synthase II: fabF (P8A20_25665).
3-Ketoglutaryl-[acp] methyl ester => 3-Hydroxyglutaryl-[acp] methyl ester. 3-Ketoglutaryl-[acp] methyl ester + NADPH + H+ <=> 3-Hydroxyglutaryl-[acp] methyl ester + NADP+ (R10116, EC 1.1.1.100). Catalysed by 3-oxoacyl-[acyl-carrier protein] reductase: P8A20_01610, fabG (P8A20_18960), P8A20_20560, P8A20_28650, fabG (P8A20_28750), fabG (P8A20_32055), P8A20_33890, P8A20_34995.
Glutaryl-[acp] methyl ester => 3-Ketopimeloyl-[acp] methyl ester. Glutaryl-[acp] methyl ester + Malonyl-[acyl-carrier protein] <=> 3-Ketopimeloyl-[acp] methyl ester + CO2 + Acyl-carrier protein (R10119, EC 2.3.1.179). Catalysed by 3-oxoacyl-[acyl-carrier-protein] synthase II: fabF.
3-Ketopimeloyl-[acp] methyl ester => 3-Hydroxypimeloyl-[acp] methyl ester. 3-Ketopimeloyl-[acp] methyl ester + NADPH + H+ <=> 3-Hydroxypimeloyl-[acp] methyl ester + NADP+ (R10120, EC 1.1.1.100). Catalysed by 3-oxoacyl-[acyl-carrier protein] reductase: P8A20_01610, fabG, P8A20_20560, P8A20_28650, P8A20_33890, P8A20_34995.
2,5-Diamino-6-(5-phospho-D-ribosylamino)pyrimidin-4(3H)-one => 5-Amino-6-(5'-phosphoribosylamino)uracil. 2,5-Diamino-6-(5-phospho-D-ribosylamino)pyrimidin-4(3H)-one + H2O <=> 5-Amino-6-(5'-phosphoribosylamino)uracil + Ammonia (R03459, EC 3.5.4.26). Catalysed by diaminohydroxyphosphoribosylaminopyrimidine deaminase / 5-amino-6-(5-phosphoribosylamino)uracil reductase: ribD (P8A20_31460).
5-Amino-6-(5'-phosphoribosylamino)uracil => 5-Amino-6-(5'-phospho-D-ribitylamino)uracil. 5-Amino-6-(5'-phospho-D-ribitylamino)uracil + NADP+ <=> 5-Amino-6-(5'-phosphoribosylamino)uracil + NADPH + H+ (R03458, EC 1.1.1.193). Catalysed by diaminohydroxyphosphoribosylaminopyrimidine deaminase / 5-amino-6-(5-phosphoribosylamino)uracil reductase: ribD.
5-Amino-6-(1-D-ribitylamino)uracil + L-3,4-Dihydroxybutan-2-one 4-phosphate => 6,7-Dimethyl-8-(D-ribityl)lumazine. 5-Amino-6-(1-D-ribitylamino)uracil + L-3,4-Dihydroxybutan-2-one 4-phosphate <=> 6,7-Dimethyl-8-(D-ribityl)lumazine + 2 H2O + Orthophosphate (R04457, EC 2.5.1.78). Catalysed by 6,7-dimethyl-8-ribityllumazine synthase: ribH (P8A20_31480).
4-Hydroxybenzoate + all-trans-Polyprenyl diphosphate => 4-Hydroxy-3-polyprenylbenzoate. all-trans-Polyprenyl diphosphate + 4-Hydroxybenzoate <=> 4-Hydroxy-3-polyprenylbenzoate + Diphosphate (R05000, EC 2.5.1.39). Catalysed by 4-hydroxybenzoate polyprenyltransferase: mqnP (P8A20_20465).
Cob(II)yrinate a,c diamide => Adenosyl cobyrinate a,c diamide. 2 ATP + 2 Cob(II)yrinate a,c diamide + [Reduced NADPH---hemoprotein reductase] <=> 2 Triphosphate + 2 Adenosyl cobyrinate a,c diamide + [Oxidized NADPH---hemoprotein reductase] (R12184, EC 2.5.1.17). Catalysed by cob(I)alamin adenosyltransferase: cobO (P8A20_28555).
Adenosyl cobyrinate a,c diamide => Adenosyl cobyrinate hexaamide. Adenosyl cobyrinate a,c diamide + 4 L-Glutamine + 4 ATP + 4 H2O <=> Adenosyl cobyrinate hexaamide + 4 L-Glutamate + 4 Orthophosphate + 4 ADP (R05225, EC 6.3.5.10). Catalysed by adenosylcobyric acid synthase: P8A20_28565.
Dimethylbenzimidazole => N1-(5-Phospho-alpha-D-ribosyl)-5,6-dimethylbenzimidazole. Nicotinate D-ribonucleotide + Dimethylbenzimidazole <=> Nicotinate + N1-(5-Phospho-alpha-D-ribosyl)-5,6-dimethylbenzimidazole + H+ (R04148, EC 2.4.2.21). Catalysed by nicotinate-nucleotide--dimethylbenzimidazole phosphoribosyltransferase: cobT (P8A20_26865).
Adenosine-GDP-cobinamide + alpha-Ribazole => Cobamide coenzyme. Cobamide coenzyme + GMP <=> Adenosine-GDP-cobinamide + alpha-Ribazole (R05223, EC 2.7.8.26). Catalysed by adenosylcobinamide-GDP ribazoletransferase: P8A20_26855.
Coproporphyrinogen III => Coproporphyrin III. Coproporphyrinogen III + 3 Oxygen <=> Coproporphyrin III + 3 Hydrogen peroxide (R04178, EC 1.3.3.15). Catalysed by protoporphyrinogen/coproporphyrinogen III oxidase: hemG.
3-Hydroxy-L-kynurenine => 3-Hydroxyanthranilate. 3-Hydroxy-L-kynurenine + H2O <=> 3-Hydroxyanthranilate + L-Alanine (R02668, EC 3.7.1.3). Catalysed by kynureninase: kynU (P8A20_19155).
Glycine => Iminoglycine. Glycine + Oxygen <=> Iminoglycine + Hydrogen peroxide (R07463, EC 1.4.3.19). Catalysed by glycine oxidase: thiO (P8A20_27160).
D-Fructose 6-phosphate => D-Mannose 6-phosphate. D-Mannose 6-phosphate <=> D-Fructose 6-phosphate (R00772, EC 5.3.1.8). Catalysed by mannose-6-phosphate isomerase: manA (P8A20_21805).
7,8-Dihydroneopterin => 6-(Hydroxymethyl)-7,8-dihydropterin. 7,8-Dihydroneopterin <=> Glycolaldehyde + 6-(Hydroxymethyl)-7,8-dihydropterin (R03504, EC 4.1.2.25). Catalysed by 7,8-dihydroneopterin aldolase/epimerase/oxygenase: folB (P8A20_19760).
6-(Hydroxymethyl)-7,8-dihydropterin => Dihydropteroate. 6-(Hydroxymethyl)-7,8-dihydropterin + 4-Aminobenzoate <=> Dihydropteroate + H2O (R03066, EC 2.5.1.15). Catalysed by dihydropteroate synthase: folP (P8A20_19770).
6-Hydroxymethyl-7,8-dihydropterin diphosphate => Dihydropteroate. 6-Hydroxymethyl-7,8-dihydropterin diphosphate + 4-Aminobenzoate <=> Diphosphate + Dihydropteroate (R03067, EC 2.5.1.15). Catalysed by dihydropteroate synthase: folP.
D-Glucose 1-phosphate => UDP-glucose. UTP + D-Glucose 1-phosphate <=> Diphosphate + UDP-glucose (R00289, EC 2.7.7.9). Catalysed by UTP--glucose-1-phosphate uridylyltransferase: galU (P8A20_20860).
L-Glutamine => Carbamoyl phosphate. 2 ATP + L-Glutamine + HCO3- + H2O <=> 2 ADP + Orthophosphate + L-Glutamate + Carbamoyl phosphate (R00575, EC 6.3.5.5). Catalysed by carbamoyl-phosphate synthase large subunit: carB (P8A20_31310); carbamoyl-phosphate synthase small subunit: carA (P8A20_31305).
Orotate + 5-Phospho-alpha-D-ribose 1-diphosphate => Orotidine 5'-phosphate. Orotidine 5'-phosphate + Diphosphate <=> Orotate + 5-Phospho-alpha-D-ribose 1-diphosphate (R01870, EC 2.4.2.10). Catalysed by orotate phosphoribosyltransferase: pyrE (P8A20_19125).
Orotidine 5'-phosphate => UMP. Orotidine 5'-phosphate <=> UMP + CO2 (R00965, EC 4.1.1.23). Catalysed by orotidine-5'-phosphate decarboxylase: pyrF (P8A20_31320).
(2S)-2-Phospholactate => (2S)-Lactyl-2-diphospho-5'-guanosine. (2S)-2-Phospholactate + GTP <=> (2S)-Lactyl-2-diphospho-5'-guanosine + Diphosphate (R09397, EC 2.7.7.68). Catalysed by 2-phospho-L-lactate/phosphoenolpyruvate guanylyltransferase: cofC (P8A20_10100).
(2S)-Lactyl-2-diphospho-5'-guanosine + 7,8-Didemethyl-8-hydroxy-5-deazariboflavin => Coenzyme F420-0. 7,8-Didemethyl-8-hydroxy-5-deazariboflavin + (2S)-Lactyl-2-diphospho-5'-guanosine <=> Coenzyme F420-0 + GMP (R09398, EC 2.7.8.28). Catalysed by LPPG:FO 2-phospho-L-lactate transferase: cofD (P8A20_21750).
3-[(1-Carboxyvinyl)oxy]benzoate => 6-Amino-6-deoxyfutalosine. S-Adenosyl-L-methionine + 3-[(1-Carboxyvinyl)oxy]benzoate + H2O <=> 6-Amino-6-deoxyfutalosine + L-Methionine + HCO3- (R10667, EC 2.5.1.120). Catalysed by aminodeoxyfutalosine synthase: mqnE (P8A20_20490).
Dehypoxanthine futalosine => Cyclic dehypoxanthine futalosine. Dehypoxanthine futalosine + S-Adenosyl-L-methionine <=> Cyclic dehypoxanthine futalosine + 5'-Deoxyadenosine + L-Methionine (R08588, EC 1.21.98.1). Catalysed by cyclic dehypoxanthinyl futalosine synthase: mqnC (P8A20_15010).
GTP => (8S)-3',8-Cyclo-7,8-dihydroguanosine 5'-triphosphate. GTP + S-Adenosyl-L-methionine + Reduced acceptor <=> (8S)-3',8-Cyclo-7,8-dihydroguanosine 5'-triphosphate + 5'-Deoxyadenosine + L-Methionine + Acceptor (R09394, EC 4.1.99.22). Catalysed by GTP 3',8-cyclase: moaA (P8A20_28715).
(8S)-3',8-Cyclo-7,8-dihydroguanosine 5'-triphosphate => Precursor Z. (8S)-3',8-Cyclo-7,8-dihydroguanosine 5'-triphosphate + H2O <=> Precursor Z + Diphosphate (R11372, EC 4.6.1.17). Catalysed by cyclic pyranopterin monophosphate synthase: moaC (P8A20_20870).
3-Aminopropanal => beta-Alanine. 3-Aminopropanal + NAD+ + H2O <=> beta-Alanine + NADH + H+ (R00904, EC 1.2.1.3). Catalysed by aldehyde dehydrogenase (NAD+): P8A20_20440.
8-Amino-7-(carboxyamino)nonanoate => Dethiobiotin. 8-Amino-7-(carboxyamino)nonanoate + ATP <=> Dethiobiotin + ADP + Orthophosphate (R12934, EC 6.3.3.3). Catalysed by dethiobiotin synthetase: bioD.
Tetrahydrofolate => 5,10-Methylenetetrahydrofolate. 5,10-Methylenetetrahydrofolate + Glycine + H2O <=> Tetrahydrofolate + L-Serine (R00945, EC 2.1.2.1). Catalysed by glycine hydroxymethyltransferase: glyA (P8A20_10820), glyA (P8A20_11395), glyA (P8A20_11505).
L-Glutamate => gamma-L-Glutamyl-L-cysteine. ATP + L-Glutamate + L-Cysteine <=> ADP + Orthophosphate + gamma-L-Glutamyl-L-cysteine (R00894, EC 6.3.2.2). Catalysed by glutamate---cysteine ligase: egtA (P8A20_02070).
D-Ribose 5-phosphate + D-Glyceraldehyde 3-phosphate + L-Glutamine => Pyridoxal phosphate. D-Ribose 5-phosphate + D-Glyceraldehyde 3-phosphate + L-Glutamine <=> Pyridoxal phosphate + L-Glutamate + 3 H2O + Orthophosphate (R10089, EC 4.3.3.6). Catalysed by pyridoxal 5'-phosphate synthase pdxS subunit: pdxS (P8A20_31110); pyridoxal 5'-phosphate synthase pdxT subunit: pdxT (P8A20_31115).
Chorismate => 4-Amino-4-deoxychorismate. Chorismate + L-Glutamine <=> 4-Amino-4-deoxychorismate + L-Glutamate (R01716, EC 2.6.1.85). Catalysed by para-aminobenzoate synthetase component II: P8A20_18255.
Phylloquinone => Phylloquinol. Phylloquinone + NADH + H+ <=> Phylloquinol + NAD+ (R03816, EC 1.6.5.2). Catalysed by NAD(P)H dehydrogenase (quinone): wrbA (P8A20_19690).
Heme => Heme O. Heme + H2O + trans,trans-Farnesyl diphosphate <=> Heme O + Diphosphate (R07411, EC 2.5.1.141). Catalysed by heme o synthase: P8A20_28040.
GTP => 7,8-Dihydroneopterin 3'-triphosphate. GTP + H2O <=> 7,8-Dihydroneopterin 3'-triphosphate + Formate (R00424, EC 3.5.4.16). Catalysed by GTP cyclohydrolase IA: folE (P8A20_19740).
4-Methyl-5-(2-phosphooxyethyl)thiazole + 4-Amino-5-hydroxymethyl-2-methylpyrimidine diphosphate => Thiamin monophosphate. 4-Amino-5-hydroxymethyl-2-methylpyrimidine diphosphate + 4-Methyl-5-(2-phosphooxyethyl)thiazole <=> Diphosphate + Thiamin monophosphate (R03223, EC 2.5.1.3). Catalysed by thiamine-phosphate pyrophosphorylase: thiE.
Menaquinone => Menaquinol. Menaquinone + H+ + NADH <=> Menaquinol + NAD+ (R02964, EC 1.6.5.2). Catalysed by NAD(P)H dehydrogenase (quinone): wrbA.
4-Amino-5-hydroxymethyl-2-methylpyrimidine => 4-Amino-2-methyl-5-(phosphooxymethyl)pyrimidine. ATP + 4-Amino-5-hydroxymethyl-2-methylpyrimidine <=> ADP + 4-Amino-2-methyl-5-(phosphooxymethyl)pyrimidine (R03471, EC 2.7.1.49). Catalysed by hydroxymethylpyrimidine/phosphomethylpyrimidine kinase: thiD.
Enzyme N6-(dihydrolipoyl)lysine <=> Enzyme N6-(lipoyl)lysine. Enzyme N6-(dihydrolipoyl)lysine + NAD+ <=> Enzyme N6-(lipoyl)lysine + NADH + H+ (R07618, EC 1.8.1.4). Catalysed by dihydrolipoyl dehydrogenase: lpdA (P8A20_26845).
L-Methionine => S-Adenosyl-L-methionine. Orthophosphate + Diphosphate + S-Adenosyl-L-methionine <=> ATP + L-Methionine + H2O (R00177, EC 2.5.1.6). Catalysed by S-adenosylmethionine synthetase: metK (P8A20_31345).
Cob(I)alamin => Cobamide coenzyme. ATP + Cob(I)alamin <=> Triphosphate + Cobamide coenzyme (R01492, EC 2.5.1.17). Catalysed by cob(I)alamin adenosyltransferase: cobO.
Octanoic acid => [Lipoyl-carrier protein E2]-N6-octanoyl-L-lysine. ATP + Octanoic acid + Lipoyl-carrier protein E2 <=> [Lipoyl-carrier protein E2]-N6-octanoyl-L-lysine + AMP + Diphosphate (R12429, EC 6.3.1.20). Catalysed by lipoate---protein ligase: P8A20_05295.

Other genes on the map:
folK (P8A20_19755): 2-amino-4-hydroxy-6-hydroxymethyldihydropteridine diphosphokinase [K00950; EC 2.7.6.3]

The pathway described above: Biosynthesis of cofactors - Streptomyces glycanivorans
KEGG pathway sgly01240
Class: Pathway map

Modules complete in this genome:
Riboflavin biosynthesis, plants and bacteria, GTP => riboflavin/FMN/FAD (M00125)
Adenine ribonucleotide biosynthesis, IMP => ADP,ATP (M00049)
Pantothenate biosynthesis, valine/L-aspartate => pantothenate (M00119)
Heme biosynthesis, plants and bacteria, glutamate => heme (M00121)
Cobalamin biosynthesis, cobyrinate a,c-diamide => cobalamin (M00122)
Biotin biosynthesis, pimeloyl-ACP/CoA => biotin (M00123)
Lipoic acid biosynthesis, plants and bacteria, octanoyl-ACP => dihydrolipoyl-E2/H (M00881)
Pyridoxal phosphate biosynthesis, R5P + glyceraldehyde-3P + glutamine => pyridoxal-P (M00916)
